Tetracycline biosynthesis in Chlamydia trachomatis L2b/795
Subsystem of Path2Models BMID000000142205, a genome-scale metabolic model of Chlamydia trachomatis L2b/795. It holds 1 reaction and 4 genes.
The model assigns no subsystems; reactions are grouped by the KEGG pathway of their KEGG reaction, so a group may be only a fragment of its pathway. Arrows are two-way because the pipeline did not curate directions.

1. Acetyl-CoA:carbon-dioxide ligase (ADP-forming) (MNXR358_i), EC 6.4.1.2
   H(+) + malonyl-CoA(5-) + ADP + phosphate <-> acetyl-CoA(4-) + ATP + bicarbonate  (intracellular)
   Genes: L2B795_00125 or L2B795_00126 or L2B795_00271 or L2B795_00299

Genes: L2B795_00125, L2B795_00126, L2B795_00271, L2B795_00299